Alanine, aspartate and glutamate metabolism - Mesorhizobium sp. WSM4904
KEGG pathway mews00250
Organism: Mesorhizobium sp. WSM4904 (Prokaryotes > Bacteria > Alphaproteobacteria > Mesorhizobium)
The steps and any description are KEGG's general ones. This genome's genes are matched to them by orthology.
Only part of this genome's gene assignments is listed here.
Class: Metabolism > Amino acid metabolism

[Reactions]
  L-Glutamate <=> Ammonia + 2-Oxoglutarate. L-Glutamate + NADP+ + H2O <=> 2-Oxoglutarate + Ammonia + NADPH + H+ (R00248, EC 1.4.1.13). Catalysed by glutamate synthase (NADPH) large chain: gltB (QAZ47_11625).
  L-Glutamine + 2-Oxoglutarate => L-Glutamate. 2 L-Glutamate + NADP+ <=> L-Glutamine + 2-Oxoglutarate + NADPH + H+ (R00114, EC 1.4.1.13). Catalysed by glutamate synthase (NADPH) large chain: gltB.
  L-Glutamate => L-Glutamine. ATP + L-Glutamate + Ammonia <=> ADP + Orthophosphate + L-Glutamine (R00253, EC 6.3.1.2). Catalysed by glutamine synthetase: glnA (QAZ47_21060), QAZ47_30650.
  L-Glutamine => Ammonia + L-Glutamate. L-Glutamine + H2O <=> L-Glutamate + Ammonia (R00256, EC 3.5.1.2, 6.3.5.5). Catalysed by glutaminase: QAZ47_21790; carbamoyl-phosphate synthase large subunit: carB (QAZ47_13505); carbamoyl-phosphate synthase small subunit: carA (QAZ47_13580); phosphoribosylformylglycinamidine synthase subunit PurQ / glutaminase: purQ (QAZ47_19510).
  L-Glutamine => Carbamoyl phosphate. 2 ATP + L-Glutamine + HCO3- + H2O <=> 2 ADP + Orthophosphate + L-Glutamate + Carbamoyl phosphate (R00575, EC 6.3.5.5). Catalysed by carbamoyl-phosphate synthase large subunit: carB; carbamoyl-phosphate synthase small subunit: carA.
  L-Glutamine => 5-Phosphoribosylamine. 5-Phosphoribosylamine + Diphosphate + L-Glutamate <=> L-Glutamine + 5-Phospho-alpha-D-ribose 1-diphosphate + H2O (R01072, EC 2.4.2.14). Catalysed by amidophosphoribosyltransferase: purF (QAZ47_26355).
  (S)-1-Pyrroline-5-carboxylate <=> L-Glutamate. (S)-1-Pyrroline-5-carboxylate + NAD+ + 2 H2O <=> L-Glutamate + NADH + H+ (R00707, EC 1.2.1.88). Catalysed by RHH-type transcriptional regulator, proline utilization regulon repressor / proline dehydrogenase / delta 1-pyrroline-5-carboxylate dehydrogenase: putA (QAZ47_17880).
  (S)-1-Pyrroline-5-carboxylate <=> L-Glutamate. (S)-1-Pyrroline-5-carboxylate + NADP+ + 2 H2O <=> L-Glutamate + NADPH + H+ (R00708, EC 1.2.1.88). Catalysed by RHH-type transcriptional regulator, proline utilization regulon repressor / proline dehydrogenase / delta 1-pyrroline-5-carboxylate dehydrogenase: putA.
  Pyruvate => L-Alanine. L-Alanine + NAD+ + H2O <=> Pyruvate + Ammonia + NADH + H+ (R00396, EC 1.4.1.1). Catalysed by alanine dehydrogenase: ald (QAZ47_21140).
  L-Alanine => Pyruvate. L-Alanine + Glyoxylate <=> Pyruvate + Glycine (R00369, EC 2.6.1.44). Catalysed by alanine-glyoxylate transaminase / serine-glyoxylate transaminase / serine-pyruvate transaminase: QAZ47_17240.
  L-Aspartate <=> D-Aspartate (R00491, EC 5.1.1.13). Catalysed by aspartate racemase: QAZ47_29460.
  L-Aspartate <=> L-Asparagine. ATP + L-Aspartate + L-Glutamine + H2O <=> AMP + Diphosphate + L-Asparagine + L-Glutamate (R00578, EC 6.3.5.4). Catalysed by asparagine synthase (glutamine-hydrolysing): QAZ47_01300.
  N6-(1,2-Dicarboxyethyl)-AMP => Fumarate. N6-(1,2-Dicarboxyethyl)-AMP <=> Fumarate + AMP (R01083, EC 4.3.2.2). Catalysed by adenylosuccinate lyase: purB (QAZ47_19555).
  N-(L-Arginino)succinate => Fumarate. N-(L-Arginino)succinate <=> Fumarate + L-Arginine (R01086, EC 4.3.2.1). Catalysed by argininosuccinate lyase: argH (QAZ47_09365).
